Nitrogen metabolism in an organism or community that the file does not name
Subsystem of 1018_or_mb1_mdr_rdr_dp_mb2_lib_bz_fix (JorgeAEP/JorgeEspejel_MasterThesis), a genome-scale metabolic model of an organism or community that the file does not name. It holds 19 reactions and 19 genes.
The model file names no subsystems; reactions are grouped by the subsystem or pathway that their identifiers have in BiGG, VMH, KEGG or MetaCyc, so a group may be only a fragment of its pathway.

1. Agmatine deaminase (AGMDA), EC 3.5.3.12
   Agmatine + H2O → N-Carbamoylputrescine + Ammonium  (cytosol)

2. N-carbamoylputrescine amidohydrolase (CBPAH)
   N-Carbamoylputrescine + 2 H2O + H+ → Bicarbonate + Ammonium + Putrescine  (cytosol)
   Genes: ALHEKM_01660

3. Cyanate aminohydrolase (CYNTAH), EC 4.2.1.104
   Cyanate + 3 H+ + Bicarbonate → 2 CO2 + Ammonium  (cytosol)
   Genes: ALHEKM_02066

4. Urea carboxylase (UREASE), EC 6.3.4.6
   ATP + Bicarbonate + Urea ⇌ ADP + Allophanate + H+ + Phosphate  (cytosol)
   Genes: ALHEKM_01872 or ALHEKM_06909

5. Allophanate hydrolase (ALPHNH), EC 3.5.1.54
   Allophanate + H2O + 3 H+ → 2 CO2 + 2 Ammonium  (cytosol)
   Genes: ALHEKM_01871 or ALHEKM_06909 or (ALHEKM_01871 and ALHEKM_01872)

6. Allantoinase (ALLTN), EC 3.5.2.5
   Allantoin + H2O → Allantoate + H+  (cytosol)
   Genes: ALHEKM_01160 or ALHEKM_04680 or ALHEKM_06766 or ALHEKM_07318

7. ANDO1
   Anthranilate + NADH + O2 + 2 H+ → Catechol + CO2 + NAD+ + Ammonia  (cytosol)
   Genes: ALHEKM_01447

8. ANDO2
   Anthranilate + NADPH + O2 + 2 H+ → Catechol + CO2 + NADP+ + Ammonia  (cytosol)
   Genes: ALHEKM_01447

9. Glutamate dehydrogenase (NAD) (GDH1), EC 1.4.1.2, 1.4.1.3, 1.4.1.4
   L-Glutamate + H2O + NAD+ ⇌ 2-Oxoglutarate + 2 H+ + NADH + Ammonia  (cytosol)
   Genes: ALHEKM_07192

10. Glycine cleavage system, cytosol (GLYCL_2), EC 1.4.4.2, 1.8.1.4, 2.1.2.10
   CO2 + 5,10-Methylenetetrahydrofolate + NADH + Ammonium → Glycine + NAD+ + 5,6,7,8-Tetrahydrofolate  (cytosol)
   Genes: ALHEKM_03589

11. Carboxylic acid dissociation (H2CO3D)
   CO2 + H2O ⇌ Carbonic acid  (cytosol)
   Genes: ALHEKM_05216 or ALHEKM_06655

12. Nitric oxide dioxygenase (NODOx), EC 1.14.12.17
   NADH + 2 Nitric oxide + 2 O2 → H+ + NAD+ + 2 Nitrate  (cytosol)
   Genes: ALHEKM_00066

13. Ferredoxin-nitrate reductase (NAR_syn), EC 1.7.7.2
   2 H+ + 2 Reduced ferredoxin + Nitrate → H2O + 2 Oxidized ferredoxin + Nitrite  (cytosol)
   Genes: ALHEKM_02683

14. Nitrite Reductase (NADPH) (NTRIR2y), EC 1.7.1.4
   5 H+ + 3 NADPH + Nitrite → 2 H2O + 3 NADP+ + Ammonium  (cytosol)
   Genes: ALHEKM_02684

15. Nitrite reductase (NADH) (NTRIRx)
   4 H+ + 3 NADH + Nitrite → H2O + 3 NAD+ + Ammonium hydroxide  (cytosol)
   Genes: ALHEKM_02684

16. Nitrite reductase (NADPH) (NTRIRy), EC 1.7.1.4
   4 H+ + 3 NADPH + Nitrite → H2O + 3 NADP+ + Ammonium hydroxide  (cytosol)
   Genes: ALHEKM_02684

17. Nitrate reductase (NADH) (NITR), EC 1.7.1.1, 1.7.1.2
   H+ + NADH + Nitrate → H2O + NAD+ + Nitrite  (cytosol)
   Genes: ALHEKM_07212

18. Nitric oxide dioxygenase (NODOy), EC 1.14.12.17
   NADPH + 2 Nitric oxide + 2 O2 → H+ + NADP+ + 2 Nitrate  (cytosol)
   Genes: ALHEKM_00066

19. Ureidoglycolate hydrolase (UGLYCH), EC 3.5.1.116, 3.5.3.19
   H2O + 2 H+ + (-)-Ureidoglycolate → CO2 + Glyoxylate + 2 Ammonium  (cytosol)
   Genes: ALHEKM_05567